One subsystem of Path2Models BMID000000141612, a genome-scale metabolic model of Sulfolobus solfataricus (strain ATCC 35092 / DSM 1617 / JCM 11322 / P2): 2 reactions and 5 genes.
The model assigns no subsystems; reactions are grouped by the KEGG pathway of their KEGG reaction, so a group may be only a fragment of its pathway. Arrows are two-way because the pipeline did not curate directions.

reaction | equation | compartment | EC | gene rule | PMID
1-hydroxymethylnaphthalene:NAD+ oxidoreductase | H(+) + NADH(2-) + 1-naphthaldehyde ⇌ (1-naphthyl)methanol + NAD(+) | intracellular | 1.1.1.1 | SSO_RS06010 or SSO_RS07980 or SSO_RS12125 or SSO_RS12300 or SSO_RS13960 | -
(2-naphthyl)methanol:NAD+ oxidoreductase | H(+) + NADH(2-) + 2-naphthaldehyde ⇌ (2-naphthyl)methanol + NAD(+) | intracellular | 1.1.1.1, 1.1.1.90 | SSO_RS06010 or SSO_RS07980 or SSO_RS12125 or SSO_RS12300 or SSO_RS13960 | -

Genes: SSO_RS06010, SSO_RS07980, SSO_RS12125, SSO_RS12300, SSO_RS13960

Subsystem: Naphthalene degradation